Reactions with no subsystem in Lacticaseibacillus rhamnosus (part 1 of 2)
Subsystem of Lactobacillus rhamnosus L31 (Tjmoutinho/Lactobacillus), a genome-scale metabolic model of Lacticaseibacillus rhamnosus. It holds 299 reactions and 216 genes.

1. N-Acyl-L-aspartate amidohydrolase, EC 3.5.1.15
   H2O + N-Acyl-L-aspartate <=> L-Aspartate + Carboxylic acid  (cytosol)
   Genes: 1390386_._3_._peg_._1927

2. aminopeptidase, EC 3.4.13.18
   H2O + gly-asp-L <=> Glycine + L-Aspartate  (cytosol)
   Genes: 1390386_._3_._peg_._293 or (1390386_._3_._peg_._2406 or 1390386_._3_._peg_._838)

3. Gly-Phe aminopeptidase, EC 3.4.11.2
   H2O + Gly-Phe <=> Glycine + L-Phenylalanine  (cytosol)
   Genes: 1390386_._3_._peg_._293 or (1390386_._3_._peg_._2406 or 1390386_._3_._peg_._838)

4. aminopeptidase, EC 3.4.13.18
   H2O + L-alanylglycine <=> Glycine + L-Alanine  (cytosol)
   Genes: 1390386_._3_._peg_._293 or (1390386_._3_._peg_._2406 or 1390386_._3_._peg_._838)

5. Gly-Try aminopeptidase, EC 3.4.11.2
   H2O + Gly-Tyr <=> Glycine + L-Tyrosine  (cytosol)
   Genes: 1390386_._3_._peg_._293 or (1390386_._3_._peg_._2406 or 1390386_._3_._peg_._838)

6. aminopeptidase, EC 3.4.13.18
   H2O + Gly-Gln <=> Glycine + L-Glutamine  (cytosol)
   Genes: 1390386_._3_._peg_._293 or (1390386_._3_._peg_._2406 or 1390386_._3_._peg_._838)

7. Gly-Cys aminopeptidase, EC 3.4.11.2
   H2O + Gly-Cys <=> Glycine + L-Cysteine  (cytosol)
   Genes: 1390386_._3_._peg_._293 or (1390386_._3_._peg_._2406 or 1390386_._3_._peg_._838)

8. methionyl aminopeptidase
   H2O + gly-glu-L <=> L-Glutamate + Glycine  (cytosol)
   Genes: 1390386_._3_._peg_._293 or (1390386_._3_._peg_._2406 or 1390386_._3_._peg_._838)

9. 10-Formyltetrahydrofolate:L-glutamate ligase (ADP-forming), EC 6.3.2.12, 6.3.2.17
   ATP + L-Glutamate + 10-Formyltetrahydrofolate => ADP + Phosphate + H+ + 10-Formyl-THF-L-glutamate  (cytosol)
   Genes: 1390386_._3_._peg_._457 and 1390386_._3_._peg_._457

10. methionyl aminopeptidase
   H2O + ala-L-glu-L <=> L-Glutamate + L-Alanine  (cytosol)
   Genes: 1390386_._3_._peg_._293 or (1390386_._3_._peg_._2406 or 1390386_._3_._peg_._838)

11. 4-Hydroxy-L-glutamate:2-oxoglutarate aminotransferase, EC 2.6.1.23
   2-Oxoglutarate + 4-Hydroxy-L-glutamate <=> L-Glutamate + 4-Hydroxy-2-oxoglutarate  (cytosol)
   Genes: 1390386_._3_._peg_._2405 or 1390386_._3_._peg_._686

12. ATP:L-glutamate 1-phosphotransferase, EC 2.7.2.13
   ATP + L-Glutamate + H+ <=> ADP + L-Glutamyl 1-phosphate  (cytosol)
   Genes: 1390386_._3_._peg_._154

13. GramPositiveBiomass auto biomass
   41.2914 ATP + 0.00793966 NAD + 0.00793966 NADP + 0.00793966 CoA + 0.00793966 FAD + 0.00793966 Pyridoxal phosphate + 0.00793966 S-Adenosyl-L-methionine + 0.261005 L-Glutamate + 0.00793966 Heme + 0.00793966 Mn2+ + 0.409331 Glycine + 0.00793966 Zn2+ + 0.267561 L-Alanine + 0.0424026 GTP + 0.323695 L-Lysine + 0.148326 L-Aspartate + 0.00793966 GSH + 0.00793966 Sulfate + 0.193398 L-Arginine + 0.0261242 CTP + 0.261005 L-Glutamine + 0.216753 L-Serine + 0.00793966 TPP + 0.00793966 Cu2+ + 0.113498 L-Methionine + 0.0282247 UTP + 0.00793966 Ca2+ + 0.0544956 L-Tryptophan + 0.176189 L-Phenylalanine + 41.257 H+ + 0.11104 L-Tyrosine + 0.056954 L-Cysteine + 0.00793966 Tetrahydrofolate + 0.00793966 Cl- + 0.34746 L-Leucine + 0.0143159 dATP + 0.00793966 Putrescine + 0.0819482 L-Histidine + 0.161028 L-Proline + 0.148326 L-Asparagine + 0.00793966 Co2+ + 0.307716 L-Valine + 0.186842 L-Threonine + 0.00793966 Calomide + 0.00793966 10-Formyltetrahydrofolate + 0.00793966 K+ + 0.00793966 Riboflavin + 0.0125584 dGTP + 0.00793966 Mg + 0.00793966 Spermidine + 0.270429 L-Isoleucine + 0.00793966 5-Methyltetrahydrofolate + 0.0125584 dCTP + 0.0143159 TTP + 0.00793966 Siroheme + 0.00180606 Bactoprenyl diphosphate + 0.00793966 Fe2+ + 0.00793966 fe3 + 0.00180606 tcam + 0.00793966 ACP + 0.00793966 2-Demethylmenaquinone 8 + 0.00793966 Menaquinone 8 + 0.00858713 phosphatidylethanolamine dioctadecanoyl + 0.00858713 Phosphatidylglycerol dioctadecanoyl + 0.00793966 Ubiquinone-8 + 0.00180606 Peptidoglycan polymer (n subunits) + 0.00180606 glycerol teichoic acid (n=45), linked, unsubstituted + 0.00180606 glycerol teichoic acid (n=45), linked, D-ala substituted + 0.00180606 glycerol teichoic acid (n=45), linked, glucose substituted + 0.00858713 Diisoheptadecanoylphosphatidylethanolamine + 0.00858713 Dianteisoheptadecanoylphosphatidylethanolamine + 0.00858713 Diisoheptadecanoylphosphatidylglycerol + 0.00858713 Dianteisoheptadecanoylphosphatidylglycerol + 0.00180606 Stearoyllipoteichoic acid (n=24), linked, unsubstituted + 0.00180606 Isoheptadecanoyllipoteichoic acid (n=24), linked, unsubstituted + 0.00180606 Anteisoheptadecanoyllipoteichoic acid (n=24), linked, unsubstituted + 0.00180606 Stearoyllipoteichoic acid (n=24), linked, glucose substituted + 0.00180606 Isoheptadecanoyllipoteichoic acid (n=24), linked, glucose substituted + 0.00180606 Anteisoheptadecanoyllipoteichoic acid (n=24), linked, glucose substituted + 0.00180606 Stearoyllipoteichoic acid (n=24), linked, N-acetyl-D-glucosamine + 0.00180606 Isoheptadecanoyllipoteichoic acid (n=24), linked, N-acetyl-D-glucosamine + 0.00180606 Anteisoheptadecanoyllipoteichoic acid (n=24), linked, N-acetyl-D-glucosamine + 0.00180606 Stearoyllipoteichoic acid (n=24), linked, D-alanine substituted + 0.00180606 Isoheptadecanoyllipoteichoic acid (n=24), linked, D-alanine substituted + 0.00180606 Anteisoheptadecanoyllipoteichoic acid (n=24), linked, D-alanine substituted + 0.00858713 Stearoylcardiolipin (B. subtilis) + 0.00858713 Isoheptadecanoylcardiolipin (B. subtilis) + 0.00858713 Anteisoheptadecanoylcardiolipin (B. subtilis) + Protein biosynthesis + DNA replication + RNA transcription => 45.354 H2O + 41.257 ADP + 41.2491 Phosphate + 0.184895 PPi + 0.00793966 Dimethylbenzimidazole + 0.00793966 Cobinamide + Biomass + 0.00793966 apo-ACP + 0.00722423 Peptidoglycan polymer (n-1 subunits)  (cytosol)

14. Peptidoglycan subunit synthesis
   Undecaprenyl-diphospho-N-acetylmuramoyl--N-acetylglucosamine-L-ala-D-glu-meso-2-6-diaminopimeloyl-D-ala-D-ala + Peptidoglycan polymer (n-1 subunits) <=> Bactoprenyl diphosphate + Peptidoglycan polymer (n subunits)  (cytosol)
   Genes: 1390386_._3_._peg_._2822 or 1390386_._3_._peg_._682 or 1390386_._3_._peg_._930

15. Teichoic acid (glucose substituted) export, EC 3.6.3.40
   Prenol-45n teichoic acid-glucose substituted + Peptidoglycan polymer (n-1 subunits) => H+ + Undecaprenylphosphate + glycerol teichoic acid (n=45), linked, glucose substituted  (cytosol)

16. Teichoic acid (D-alanine substituted) export, EC 3.6.3.40
   Prenol-45n teichoic acid-alanine substituted + Peptidoglycan polymer (n-1 subunits) => H+ + Undecaprenylphosphate + glycerol teichoic acid (n=45), linked, D-ala substituted  (cytosol)

17. Teichoic acid (unsubstituted) export, EC 3.6.3.40
   Prenol-45n teichoic acid + Peptidoglycan polymer (n-1 subunits) => H+ + Undecaprenylphosphate + glycerol teichoic acid (n=45), linked, unsubstituted  (cytosol)

18. methionyl aminopeptidase
   H2O + ala-L-Thr-L <=> L-Alanine + L-Threonine  (cytosol)
   Genes: 1390386_._3_._peg_._293 or (1390386_._3_._peg_._2406 or 1390386_._3_._peg_._838)

19. aminopeptidase, EC 3.4.13.18
   H2O + Ala-Gln <=> L-Alanine + L-Glutamine  (cytosol)
   Genes: 1390386_._3_._peg_._293 or (1390386_._3_._peg_._2406 or 1390386_._3_._peg_._838)

20. aminopeptidase, EC 3.4.13.18
   H2O + ala-L-asp-L <=> L-Alanine + L-Aspartate  (cytosol)
   Genes: 1390386_._3_._peg_._293 or (1390386_._3_._peg_._2406 or 1390386_._3_._peg_._838)

21. aminopeptidase, EC 3.4.13.18
   H2O + Ala-His <=> L-Alanine + L-Histidine  (cytosol)
   Genes: 1390386_._3_._peg_._293 or (1390386_._3_._peg_._2406 or 1390386_._3_._peg_._838)

22. methionyl aminopeptidase
   H2O + H+ + met-L-ala-L <=> L-Alanine + L-Methionine  (cytosol)
   Genes: 1390386_._3_._peg_._293 or (1390386_._3_._peg_._2406 or 1390386_._3_._peg_._838)

23. aminopeptidase, EC 3.4.13.18
   H2O + Gly-Met <=> Glycine + L-Methionine  (cytosol)
   Genes: 1390386_._3_._peg_._293 or (1390386_._3_._peg_._2406 or 1390386_._3_._peg_._838)

24. Gly-Leu aminopeptidase, EC 3.4.11.2
   H2O + Gly-Leu <=> Glycine + L-Leucine  (cytosol)
   Genes: 1390386_._3_._peg_._293 or (1390386_._3_._peg_._2406 or 1390386_._3_._peg_._838)

25. Glycodeoxycholate amidohydrolase, EC 3.5.1.24
   H2O + Glycodeoxycholate <=> Glycine + Deoxycholate  (cytosol)
   Genes: 1390386_._3_._peg_._322

26. methionyl aminopeptidase
   H2O + gly-asn-L <=> Glycine + L-Asparagine  (cytosol)
   Genes: 1390386_._3_._peg_._293 or (1390386_._3_._peg_._2406 or 1390386_._3_._peg_._838)

27. Taurodeoxycholate amidohydrolase, EC 3.5.1.24
   H2O + Taurodeoxycholate <=> Taurine + Deoxycholate  (cytosol)
   Genes: 1390386_._3_._peg_._322

28. N(alpha)-Benzyloxycarbonyl-L-leucine urethanehydrolase, EC 3.5.1.64
   H2O + H+ + N(alpha)-Benzyloxycarbonyl-L-leucine <=> CO2 + L-Leucine + Phenylcarbinol  (cytosol)
   Genes: 1390386_._3_._peg_._748

29. L-Histidinol:NAD+ oxidoreductase, EC 1.1.1.23
   H2O + 2 NAD + L-Histidinol <=> 2 NADH + 3 H+ + L-Histidine  (cytosol)
   Genes: 1390386_._3_._peg_._639

30. thiazole phosphate synthesis
   ATP + L-Tyrosine + L-Cysteine + 1-deoxy-D-xylulose5-phosphate => H2O + CO2 + PPi + AMP + L-Alanine + 2 H+ + 4-Methyl-5--2-phosphoethyl-thiazole + 4-Hydroxy-benzylalcohol  (cytosol)
   Genes: 1390386_._3_._peg_._497

31. O-Acylcarnitine acylhydrolase, EC 3.1.1.28
   H2O + O-Acylcarnitine <=> Carboxylic acid + H+ + Carnitine  (cytosol)
   Genes: 1390386_._3_._peg_._90

32. Acyl-CoA hydrolase, EC 3.1.2.18, 3.1.2.19, 3.1.2.20
   H2O + Acyl-CoA <=> CoA + Carboxylic acid + 2 H+  (cytosol)
   Genes: 1390386_._3_._peg_._1121

33. palmitoyl-lipoteichoic acid synthesis (n=24), linked, glucose substituted, EC 2.4.1.52
   24 UDP-glucose + Palmitoyllipoteichoic acid (n=24), linked, unsubstituted <=> 24 UDP + Palmitoyllipoteichoic acid (n=24), linked, glucose substituted  (cytosol)
   Genes: 1390386_._3_._peg_._1434 or 1390386_._3_._peg_._1435 or 1390386_._3_._peg_._2402 or 1390386_._3_._peg_._2403

34. FACOAL160(ISO), EC 6.2.1.3
   ATP + CoA + fa6 => PPi + AMP + fa6coa  (cytosol)
   Genes: 1390386_._3_._peg_._1588

35. 14-methyl-pentadecanoyl-ACP:[acyl-carrier-protein] transferase, EC 2.3.1.0
   CoA + 2 H+ + 14-methyl-pentadecanoyl-ACP <=> fa6coa + ACP  (cytosol)
   Genes: 1390386_._3_._peg_._1267

36. [Acyl-carrier-protein] acetyltransferase
   CoA + Myristoyl-ACP <=> Myristoyl-CoA + ACP  (cytosol)
   Genes: 1390386_._3_._peg_._1267

37. stearyl-ACP:[acyl-carrier-protein] transferase, EC 2.3.1.3
   CoA + H+ + Octodecanoyl-ACP <=> strcoa + ACP  (cytosol)
   Genes: 1390386_._3_._peg_._1267

38. 13-methyl-tetra-decanoyl-ACP:[acyl-carrier-protein] transferase, EC 2.3.1.0
   CoA + 2 H+ + 13-methyl-tetra-decanoyl-ACP <=> fa3coa + ACP  (cytosol)
   Genes: 1390386_._3_._peg_._1267

39. 2-methylbutanoyl-CoA:[acyl-carrier-protein] transferase, EC 2.3.1.0
   2-Methylbutyryl-CoA + ACP <=> CoA + H+ + 2-methylbutyryl-ACP  (cytosol)
   Genes: 1390386_._3_._peg_._1267

40. 4-methyl-3-oxo-hexanoyl-ACP:malonyl-[acyl-carrier-protein] C-acyltransferase (decarboxylating), EC 2.3.1.0
   Malonyl-acyl-carrierprotein- + 2-methylbutyryl-ACP => CO2 + ACP + 4-methyl-3-oxo-hexanoyl-ACP  (cytosol)
   Genes: 1390386_._3_._peg_._1265 and 1390386_._3_._peg_._1270

41. 2-methylpropionyl-CoA:[acyl-carrier-protein] transferase, EC 2.3.1.0
   Isobutyryl-CoA + ACP <=> CoA + H+ + isobutyryl-ACP  (cytosol)
   Genes: 1390386_._3_._peg_._1267

42. 2-methylpropionyl-ACP:malonyl-[acyl-carrier-protein] C-acyltransferase (decarboxylating), EC 2.3.1.0
   Malonyl-acyl-carrierprotein- + isobutyryl-ACP => CO2 + ACP + 4-methyl-3-oxo-pentanoyl-ACP  (cytosol)
   Genes: 1390386_._3_._peg_._1265 and 1390386_._3_._peg_._1270

43. 14-methyl-hexa-decanoyl-ACP:[acyl-carrier-protein] transferase, EC 2.3.1.0
   CoA + 2 H+ + 14-methyl-hexa-decanoyl-ACP <=> fa12coa + ACP  (cytosol)
   Genes: 1390386_._3_._peg_._1267

44. anteisoheptadecanoyl-glycerol-3-phosphate O-acyltransferase, EC 2.3.1.15
   Glycerol-3-phosphate + fa12coa => CoA + 1-anteisoheptadecanoyl-sn-glycerol 3-phosphate  (cytosol)

45. anteisoheptadecanoyl-1-acylglycerol-3-phosphate O-acyltransferase, EC 2.3.1.51
   fa12coa + 1-anteisoheptadecanoyl-sn-glycerol 3-phosphate => CoA + H+ + 1,2-dianteisoheptadecanoyl-sn-glycerol 3-phosphate  (cytosol)

46. anteisoheptadecanoyl-Diacylglycerol kinase, EC 2.7.1.107
   ATP + 1,2-Dianteisoheptadecanoyl-sn-glycerol <=> ADP + 1,2-dianteisoheptadecanoyl-sn-glycerol 3-phosphate  (cytosol)
   Genes: 1390386_._3_._peg_._718

47. anteisoheptadecanoyl-phosphatidate cytidylyltransferase, EC 2.7.7.41
   CTP + 1,2-dianteisoheptadecanoyl-sn-glycerol 3-phosphate <=> PPi + H+ + CDP-1,2-dianteisoheptadecanoylglycerol  (cytosol)
   Genes: 1390386_._3_._peg_._775

48. anteisoheptadecanoyl-CDPdiacylglycerol:sn-glycerol-3-phosphate 3-phosphatidyltransferase, EC 2.7.8.5
   Glycerol-3-phosphate + CDP-1,2-dianteisoheptadecanoylglycerol <=> CMP + Dianteisoheptadecanoylphosphatidylglycerophosphate  (cytosol)
   Genes: 1390386_._3_._peg_._107

49. anteisoheptadecanoyl-Phosphatidylglycerophosphate phosphohydrolase, EC 3.1.3.27
   H2O + Dianteisoheptadecanoylphosphatidylglycerophosphate => Phosphate + H+ + Dianteisoheptadecanoylphosphatidylglycerol  (cytosol)

50. anteisoheptadecanoyl-cardiolipin synthase
   2 Dianteisoheptadecanoylphosphatidylglycerol => Glycerol + Anteisoheptadecanoylcardiolipin (B. subtilis)  (cytosol)

51. Glycerophosphodiester phosphodiesterase (Glycerophosphoglycerol), EC 3.1.4.46
   H2O + Glycerophosphoglycerol <=> H+ + Glycerol-3-phosphate + Glycerol  (cytosol)
   Genes: 1390386_._3_._peg_._1930 or 1390386_._3_._peg_._2826 or 1390386_._3_._peg_._938

52. isopentadecanoyl-CDPdiacylglycerol:sn-glycerol-3-phosphate 3-phosphatidyltransferase, EC 2.7.8.5
   Glycerol-3-phosphate + CDP-1,2-diisopentadecanoylglycerol <=> CMP + Diisopentadecanoylphosphatidylglycerophosphate  (cytosol)
   Genes: 1390386_._3_._peg_._107

53. anteisopentadecanoyl-CDPdiacylglycerol:sn-glycerol-3-phosphate 3-phosphatidyltransferase, EC 2.7.8.5
   Glycerol-3-phosphate + CDP-1,2-dianteisopentadecanoylglycerol <=> CMP + Dianteisopentadecanoylphosphatidylglycerophosphate  (cytosol)
   Genes: 1390386_._3_._peg_._107

54. Phosphatidylglycerol synthase (n-C16:0), EC 2.7.8.5
   Glycerol-3-phosphate + CDP-1,2-dihexadecanoylglycerol <=> CMP + Phosphatidylglycerophosphate dihexadecanoyl  (cytosol)
   Genes: 1390386_._3_._peg_._107

55. Phosphatidylglycerol synthase (n-C18:1), EC 2.7.8.5
   Glycerol-3-phosphate + CDP-1,2-dioctadec-11-enoylglycerol <=> CMP + Phosphatidylglycerophosphate dioctadec-11-enoyl  (cytosol)
   Genes: 1390386_._3_._peg_._107

56. isohexadecanoyl-CDPdiacylglycerol:sn-glycerol-3-phosphate 3-phosphatidyltransferase, EC 2.7.8.5
   Glycerol-3-phosphate + CDP-1,2-diisohexadecanoylglycerol <=> CMP + Diisohexadecanoylphosphatidylglycerophosphate  (cytosol)
   Genes: 1390386_._3_._peg_._107

57. glycerol-3-phosphate dehydrogenase (menaquinone-8), EC 1.1.99.5
   Glycerol-3-phosphate + Menaquinone 8 => Glycerone-phosphate + Menaquinol 8  (cytosol)
   Genes: 1390386_._3_._peg_._2681

58. Phosphatidylglycerol synthase (n-C18:0), EC 2.7.8.5
   Glycerol-3-phosphate + CDP-1,2-dioctadecanoylglycerol <=> CMP + Phosphatidylglycerophosphate dioctadecanoyl  (cytosol)
   Genes: 1390386_._3_._peg_._107

59. Phosphatidylglycerol synthase (n-C14:1), EC 2.7.8.5
   Glycerol-3-phosphate + CDP-1,2-ditetradec-7-enoylglycerol <=> CMP + Phosphatidylglycerophosphate ditetradec-7-enoyl  (cytosol)
   Genes: 1390386_._3_._peg_._107

60. Phosphatidylglycerol synthase (n-C14:0), EC 2.7.8.5
   Glycerol-3-phosphate + CDP-1,2-ditetradecanoylglycerol <=> CMP + Phosphatidylglycerophosphate ditetradecanoyl  (cytosol)
   Genes: 1390386_._3_._peg_._107

61. isoheptadecanoyl-CDPdiacylglycerol:sn-glycerol-3-phosphate 3-phosphatidyltransferase, EC 2.7.8.5
   Glycerol-3-phosphate + CDP-1,2-diisoheptadecanoylglycerol <=> CMP + Diisoheptadecanoylphosphatidylglycerophosphate  (cytosol)
   Genes: 1390386_._3_._peg_._107

62. isoheptadecanoyl-Phosphatidylglycerophosphate phosphohydrolase, EC 3.1.3.27
   H2O + Diisoheptadecanoylphosphatidylglycerophosphate => Phosphate + H+ + Diisoheptadecanoylphosphatidylglycerol  (cytosol)

63. isoheptadecanoyl-cardiolipin synthase
   2 Diisoheptadecanoylphosphatidylglycerol => Glycerol + Isoheptadecanoylcardiolipin (B. subtilis)  (cytosol)

64. isotetradecanoyl-CDPdiacylglycerol:sn-glycerol-3-phosphate 3-phosphatidyltransferase, EC 2.7.8.5
   Glycerol-3-phosphate + CDP-1,2-diisotetradecanoylglycerol <=> CMP + Diisotetradecanoylphosphatidylglycerophosphate  (cytosol)
   Genes: 1390386_._3_._peg_._107

65. Phosphatidylglycerol synthase (n-C12:0), EC 2.7.8.5
   Glycerol-3-phosphate + CDP-1,2-didodecanoylglycerol <=> CMP + Phosphatidylglycerophosphate didodecanoyl  (cytosol)
   Genes: 1390386_._3_._peg_._107

66. Phosphatidylglycerol synthase (n-C16:1), EC 2.7.8.5
   Glycerol-3-phosphate + CDP-1,2-dihexadec-9-enoylglycerol <=> CMP + Phosphatidylglycerophosphate dihexadec-9-enoyl  (cytosol)
   Genes: 1390386_._3_._peg_._107

67. Lysophospholipase L2 (2-acylglycerophosphotidate, n-C18:0), EC 3.1.1.5
   2 H+ + Glycerol-3-phosphate + ocdca => H2O + 2-octadecanoyl-sn-glycerol 3-phosphate  (cytosol)

68. Phospholipase A1 (phosphatidate, n-C18:0) (periplasm), EC 3.1.1.32
   H+ + ocdca + 2-octadecanoyl-sn-glycerol 3-phosphate => H2O + 1,2-dioctadecanoyl-sn-glycerol 3-phosphate  (cytosol)

69. CDP-diacylglycerol synthetase (n-C18:0), EC 2.7.7.41
   CTP + 1,2-dioctadecanoyl-sn-glycerol 3-phosphate <=> PPi + H+ + CDP-1,2-dioctadecanoylglycerol  (cytosol)
   Genes: 1390386_._3_._peg_._775

70. diacylglycerol kinase (n-C18:0), EC 2.7.1.107
   ATP + 1,2-Diacyl-sn-glycerol dioctadecanoyl <=> ADP + 1,2-dioctadecanoyl-sn-glycerol 3-phosphate  (cytosol)
   Genes: 1390386_._3_._peg_._718

71. isoheptadecanoyl-glycerol-3-phosphate O-acyltransferase, EC 2.3.1.15
   Glycerol-3-phosphate + fa11coa => CoA + 1-isoheptadecanoyl-sn-glycerol 3-phosphate  (cytosol)

72. isoheptadecanoyl-1-acylglycerol-3-phosphate O-acyltransferase, EC 2.3.1.51
   fa11coa + 1-isoheptadecanoyl-sn-glycerol 3-phosphate => CoA + H+ + 1,2-diisoheptadecanoyl-sn-glycerol 3-phosphate  (cytosol)

73. isoheptadecanoyl-Diacylglycerol kinase, EC 2.7.1.107
   ATP + 1,2-Diisoheptadecanoyl-sn-glycerol <=> ADP + 1,2-diisoheptadecanoyl-sn-glycerol 3-phosphate  (cytosol)
   Genes: 1390386_._3_._peg_._718

74. isoheptadecanoyl-phosphatidate cytidylyltransferase, EC 2.7.7.41
   CTP + 1,2-diisoheptadecanoyl-sn-glycerol 3-phosphate <=> PPi + H+ + CDP-1,2-diisoheptadecanoylglycerol  (cytosol)
   Genes: 1390386_._3_._peg_._775

75. isoheptadecanoyl-CDPdiacylglycerol-serine O-phosphatidyltransferase, EC 2.7.8.8
   L-Serine + CDP-1,2-diisoheptadecanoylglycerol => CMP + 2 H+ + Diisoheptadecanoylphosphatidylserine  (cytosol)

76. isoheptadecanoyl-phosphatidylserine decarboxylase, EC 4.1.1.65
   2 H+ + Diisoheptadecanoylphosphatidylserine => CO2 + Diisoheptadecanoylphosphatidylethanolamine  (cytosol)

77. anteisoheptadecanoyl-CDPdiacylglycerol-serine O-phosphatidyltransferase, EC 2.7.8.8
   L-Serine + CDP-1,2-dianteisoheptadecanoylglycerol => CMP + 2 H+ + Dianteisoheptadecanoylphosphatidylserine  (cytosol)

78. anteisoheptadecanoyl-phosphatidylserine decarboxylase, EC 4.1.1.65
   2 H+ + Dianteisoheptadecanoylphosphatidylserine => CO2 + Dianteisoheptadecanoylphosphatidylethanolamine  (cytosol)

79. 12-methyl-tetra-decanoyl-ACP:[acyl-carrier-protein] transferase, EC 2.3.1.0
   CoA + 2 H+ + 12-methyl-tetra-decanoyl-ACP <=> fa4coa + ACP  (cytosol)
   Genes: 1390386_._3_._peg_._1267

80. 12-methyl-tridecanoyl-ACP:[acyl-carrier-protein] transferase, EC 2.3.1.0
   CoA + 2 H+ + 12-methyl-tridecanoyl-ACP <=> fa1coa + ACP  (cytosol)
   Genes: 1390386_._3_._peg_._1267

81. 15-methyl-hexa-decanoyl-ACP:[acyl-carrier-protein] transferase, EC 2.3.1.0
   CoA + 2 H+ + 15-methyl-hexa-decanoyl-ACP <=> fa11coa + ACP  (cytosol)
   Genes: 1390386_._3_._peg_._1267

82. 3-methylbutanoyl-CoA:[acyl-carrier-protein] transferase, EC 2.3.1.0
   Isovaleryl-CoA + ACP <=> CoA + H+ + isovaleryl-ACP  (cytosol)
   Genes: 1390386_._3_._peg_._1267

83. 3-methylbutanoyl-ACP:malonyl-[acyl-carrier-protein] C-acyltransferase (decarboxylating), EC 2.3.1.0
   Malonyl-acyl-carrierprotein- + isovaleryl-ACP => CO2 + ACP + 5-methyl-3-oxo-hexanoyl-ACP  (cytosol)
   Genes: 1390386_._3_._peg_._1265 and 1390386_._3_._peg_._1270

84. 5-methyl-3-oxo-hexanoyl-ACP:NADP+ oxidoreductase, EC 1.1.1.0
   NADPH + H+ + 5-methyl-3-oxo-hexanoyl-ACP => NADP + 5-methyl-3-hydroxy-hexanoyl-ACP  (cytosol)

85. 5-methyl-3-hydroxy-hexanoyl-ACP hydro-lyase, EC 4.2.1.0
   5-methyl-3-hydroxy-hexanoyl-ACP => H2O + 5-methyl-trans-hex-2-enoyl-ACP  (cytosol)

86. 5-methyl-trans-hex-2-enoyl-ACP:NADP+ oxidoreductase (A-specific), EC 1.3.1.0
   NADPH + H+ + 5-methyl-trans-hex-2-enoyl-ACP => NADP + 5-methyl-hexanoyl-ACP  (cytosol)

87. 5-methyl-hexanoyl-ACP:malonyl-[acyl-carrier-protein] C-acyltransferase (decarboxylating), EC 2.3.1.0
   Malonyl-acyl-carrierprotein- + 5-methyl-hexanoyl-ACP => CO2 + ACP + 7-methyl-3-oxo-octanoyl-ACP  (cytosol)
   Genes: 1390386_._3_._peg_._1265 and 1390386_._3_._peg_._1270

88. 7-methyl-3-oxo-octanoyl-ACP:NADP+ oxidoreductase, EC 1.1.1.0
   NADPH + H+ + 7-methyl-3-oxo-octanoyl-ACP => NADP + 7-methyl-3-hydroxy-octanoyl-ACP  (cytosol)

89. 7-methyl-3-hydroxy-octanoyl-ACP hydro-lyase, EC 4.2.1.0
   7-methyl-3-hydroxy-octanoyl-ACP => H2O + 7-methyl-trans-oct-2-enoyl-ACP  (cytosol)

90. 7-methyl-trans-oct-2-enoyl-ACP:NADP+ oxidoreductase (A-specific), EC 1.3.1.0
   NADPH + H+ + 7-methyl-trans-oct-2-enoyl-ACP => NADP + 7-methyl-octanoyl-ACP  (cytosol)

91. 7-methyl-octanoyl-ACP:malonyl-[acyl-carrier-protein] C-acyltransferase (decarboxylating), EC 2.3.1.0
   Malonyl-acyl-carrierprotein- + 7-methyl-octanoyl-ACP => CO2 + ACP + 9-methyl-3-oxo-decanoyl-ACP  (cytosol)
   Genes: 1390386_._3_._peg_._1265 and 1390386_._3_._peg_._1270

92. 9-methyl-3-oxo-decanoyl-ACP:NADP+ oxidoreductase, EC 1.1.1.0
   NADPH + H+ + 9-methyl-3-oxo-decanoyl-ACP => NADP + 9-methyl-3-hydroxy-decanoyl-ACP  (cytosol)

93. 9-methyl-3-hydroxy-decanoyl-ACP hydro-lyase, EC 4.2.1.0
   9-methyl-3-hydroxy-decanoyl-ACP => H2O + 9-methyl-trans-dec-2-enoyl-ACP  (cytosol)

94. 9-methyl-trans-dec-2-enoyl-ACP:NAD+ oxidoreductase (A-specific), EC 1.3.1.0
   NADH + H+ + 9-methyl-trans-dec-2-enoyl-ACP => NAD + 9-methyl-decanoyl-ACP  (cytosol)

95. 9-methyl-decanoyl-ACP:malonyl-[acyl-carrier-protein] C-acyltransferase (decarboxylating), EC 2.3.1.0
   Malonyl-acyl-carrierprotein- + 9-methyl-decanoyl-ACP => CO2 + ACP + 11-methyl-3-oxo-dodecanoyl-ACP  (cytosol)
   Genes: 1390386_._3_._peg_._1265 and 1390386_._3_._peg_._1270

96. 11-methyl-3-oxo-dodecanoyl-ACP:NADP+ oxidoreductase, EC 1.1.1.0
   NADPH + H+ + 11-methyl-3-oxo-dodecanoyl-ACP => NADP + 11-methyl-3-hydroxy-dodecanoyl-ACP  (cytosol)

97. 11-methyl-3-hydroxy-dodecanoyl-ACP hydro-lyase, EC 4.2.1.0
   11-methyl-3-hydroxy-dodecanoyl-ACP => H2O + 11-methyl-trans-dodec-2-enoyl-ACP  (cytosol)

98. 11-methyl-trans-dodec-2-enoyl-ACP:NADP+ oxidoreductase (A-specific), EC 1.3.1.0
   NADPH + H+ + 11-methyl-trans-dodec-2-enoyl-ACP => NADP + 11-methyl-dodecanoyl-ACP  (cytosol)

99. 11-methyl-dodecanoyl-ACP:malonyl-[acyl-carrier-protein] C-acyltransferase (decarboxylating), EC 2.3.1.0
   Malonyl-acyl-carrierprotein- + 11-methyl-dodecanoyl-ACP => CO2 + ACP + 13-methyl-3-oxo-tetra-decanoyl-ACP  (cytosol)
   Genes: 1390386_._3_._peg_._1265 and 1390386_._3_._peg_._1270

100. 13-methyl-3-oxo-tetra-decanoyl-ACP:NADP+ oxidoreductase, EC 1.1.1.0
   NADPH + H+ + 13-methyl-3-oxo-tetra-decanoyl-ACP => NADP + 13-methyl-3-hydroxy-tetra-decanoyl-ACP  (cytosol)

101. 13-methyl-3-hydroxy-tetra-decanoyl-ACP hydro-lyase, EC 4.2.1.0
   13-methyl-3-hydroxy-tetra-decanoyl-ACP => H2O + 13-methyl-trans-tetra-dec-2-enoyl-ACP  (cytosol)

102. 13-methyl-trans-tetra-dec-2-enoyl-ACP:NADP+ oxidoreductase (A-specific), EC 1.3.1.0
   NADPH + H+ + 13-methyl-trans-tetra-dec-2-enoyl-ACP => NADP + 13-methyl-tetra-decanoyl-ACP  (cytosol)

103. 13-methyl-tetra-decanoyl-ACP:malonyl-[acyl-carrier-protein] C-acyltransferase (decarboxylating), EC 2.3.1.0
   Malonyl-acyl-carrierprotein- + 13-methyl-tetra-decanoyl-ACP => CO2 + ACP + 15-methyl-3-oxo-hexa-decanoyl-ACP  (cytosol)
   Genes: 1390386_._3_._peg_._1265 and 1390386_._3_._peg_._1270

104. 15-methyl-3-oxo-hexa-decanoyl-ACP:NADP+ oxidoreductase, EC 1.1.1.0
   NADPH + H+ + 15-methyl-3-oxo-hexa-decanoyl-ACP => NADP + 15-methyl-3-hydroxy-hexa-decanoyl-ACP  (cytosol)

105. 15-methyl-3-hydroxy-hexa-decanoyl-ACP hydro-lyase, EC 4.2.1.0
   15-methyl-3-hydroxy-hexa-decanoyl-ACP => H2O + 15-methyl-trans-hexa-dec-2-enoyl-ACP  (cytosol)

106. 15-methyl-trans-hexa-dec-2-enoyl-ACP:NADP+ oxidoreductase (A-specific), EC 1.3.1.0
   NADPH + H+ + 15-methyl-trans-hexa-dec-2-enoyl-ACP => NADP + 15-methyl-hexa-decanoyl-ACP  (cytosol)

107. 4-methyl-3-oxo-hexanoyl-ACP:NADP+ oxidoreductase, EC 1.1.1.0
   NADPH + H+ + 4-methyl-3-oxo-hexanoyl-ACP => NADP + 4-methyl-3-hydroxy-hexanoyl-ACP  (cytosol)

108. 4-methyl-3-hydroxy-hexanoyl-ACP hydro-lyase, EC 4.2.1.0
   4-methyl-3-hydroxy-hexanoyl-ACP => H2O + 4-methyl-trans-hex-2-enoyl-ACP  (cytosol)

109. 4-methyl-trans-hex-2-enoyl-ACP:NADP+ oxidoreductase (A-specific), EC 1.3.1.0
   NADPH + H+ + 4-methyl-trans-hex-2-enoyl-ACP => NADP + 4-methyl-hexanoyl-ACP  (cytosol)

110. 4-methyl-hexanoyl-ACP:malonyl-[acyl-carrier-protein] C-acyltransferase (decarboxylating), EC 2.3.1.0
   Malonyl-acyl-carrierprotein- + 4-methyl-hexanoyl-ACP => CO2 + ACP + 6-methyl-3-oxo-octanoyl-ACP  (cytosol)
   Genes: 1390386_._3_._peg_._1265 and 1390386_._3_._peg_._1270

111. 6-methyl-3-oxo-octanoyl-ACP:NADP+ oxidoreductase, EC 1.1.1.0
   NADPH + H+ + 6-methyl-3-oxo-octanoyl-ACP => NADP + 6-methyl-3-hydroxy-octanoyl-ACP  (cytosol)

112. 6-methyl-3-hydroxy-octanoyl-ACP hydro-lyase, EC 4.2.1.0
   6-methyl-3-hydroxy-octanoyl-ACP => H2O + 6-methyl-trans-oct-2-enoyl-ACP  (cytosol)

113. 6-methyl-trans-oct-2-enoyl-ACP:NAD+ oxidoreductase (A-specific), EC 1.3.1.0
   NADH + H+ + 6-methyl-trans-oct-2-enoyl-ACP => NAD + 6-methyl-octanoyl-ACP  (cytosol)

114. 6-methyl-octanoyl-ACP:malonyl-[acyl-carrier-protein] C-acyltransferase (decarboxylating), EC 2.3.1.0
   Malonyl-acyl-carrierprotein- + 6-methyl-octanoyl-ACP => CO2 + ACP + 8-methyl-3-oxo-decanoyl-ACP  (cytosol)
   Genes: 1390386_._3_._peg_._1265 and 1390386_._3_._peg_._1270

115. 8-methyl-3-oxo-decanoyl-ACP:NADP+ oxidoreductase, EC 1.1.1.0
   NADPH + H+ + 8-methyl-3-oxo-decanoyl-ACP => NADP + 8-methyl-3-hydroxy-decanoyl-ACP  (cytosol)

116. 8-methyl-3-hydroxy-decanoyl-ACP hydro-lyase, EC 4.2.1.0
   8-methyl-3-hydroxy-decanoyl-ACP => H2O + 8-methyl-trans-dec-2-enoyl-ACP  (cytosol)

117. 8-methyl-trans-dec-2-enoyl-ACP:NAD+ oxidoreductase (A-specific), EC 1.3.1.0
   NADH + H+ + 8-methyl-trans-dec-2-enoyl-ACP => NAD + 8-methyl-decanoyl-ACP  (cytosol)

118. 8-methyl-decanoyl-ACP:malonyl-[acyl-carrier-protein] C-acyltransferase (decarboxylating), EC 2.3.1.0
   Malonyl-acyl-carrierprotein- + 8-methyl-decanoyl-ACP => CO2 + ACP + 10-methyl-3-oxo-dodecanoyl-ACP  (cytosol)
   Genes: 1390386_._3_._peg_._1265 and 1390386_._3_._peg_._1270

119. 10-methyl-3-oxo-dodecanoyl-ACP:NADP+ oxidoreductase, EC 1.1.1.0
   NADPH + H+ + 10-methyl-3-oxo-dodecanoyl-ACP => NADP + 10-methyl-3-hydroxy-dodecanoyl-ACP  (cytosol)

120. 10-methyl-3-hydroxy-dodecanoyl-ACP hydro-lyase, EC 4.2.1.0
   10-methyl-3-hydroxy-dodecanoyl-ACP => H2O + 10-methyl-trans-dodec-2-enoyl-ACP  (cytosol)

121. 10-methyl-trans-dodec-2-enoyl-ACP:NADP+ oxidoreductase (A-specific), EC 1.3.1.0
   NADPH + H+ + 10-methyl-trans-dodec-2-enoyl-ACP => NADP + 10-methyl-dodecanoyl-ACP  (cytosol)

122. 10-methyl-dodecanoyl-ACP:malonyl-[acyl-carrier-protein] C-acyltransferase (decarboxylating), EC 2.3.1.0
   Malonyl-acyl-carrierprotein- + 10-methyl-dodecanoyl-ACP => CO2 + ACP + 12-methyl-3-oxo-tetra-decanoyl-ACP  (cytosol)
   Genes: 1390386_._3_._peg_._1265 and 1390386_._3_._peg_._1270

123. 12-methyl-3-oxo-tetra-decanoyl-ACP:NADP+ oxidoreductase, EC 1.1.1.0
   NADPH + H+ + 12-methyl-3-oxo-tetra-decanoyl-ACP => NADP + 12-methyl-3-hydroxy-tetra-decanoyl-ACP  (cytosol)

124. 12-methyl-3-hydroxy-tetra-decanoyl-ACP hydro-lyase, EC 4.2.1.0
   12-methyl-3-hydroxy-tetra-decanoyl-ACP => H2O + 12-methyl-trans-tetra-dec-2-enoyl-ACP  (cytosol)

125. 12-methyl-trans-tetra-dec-2-enoyl-ACP:NADP+ oxidoreductase (A-specific), EC 1.3.1.0
   NADPH + H+ + 12-methyl-trans-tetra-dec-2-enoyl-ACP => NADP + 12-methyl-tetra-decanoyl-ACP  (cytosol)

126. 12-methyl-tetra-decanoyl-ACP:malonyl-[acyl-carrier-protein] C-acyltransferase (decarboxylating), EC 2.3.1.0
   Malonyl-acyl-carrierprotein- + 12-methyl-tetra-decanoyl-ACP => CO2 + ACP + 14-methyl-3-oxo-hexa-decanoyl-ACP  (cytosol)
   Genes: 1390386_._3_._peg_._1265 and 1390386_._3_._peg_._1270

127. 14-methyl-3-oxo-hexa-decanoyl-ACP:NADP+ oxidoreductase, EC 1.1.1.0
   NADPH + H+ + 14-methyl-3-oxo-hexa-decanoyl-ACP => NADP + 14-methyl-3-hydroxy-hexa-decanoyl-ACP  (cytosol)

128. 14-methyl-3-hydroxy-hexa-decanoyl-ACP hydro-lyase, EC 4.2.1.0
   14-methyl-3-hydroxy-hexa-decanoyl-ACP => H2O + 14-methyl-trans-hexa-dec-2-enoyl-ACP  (cytosol)

129. 14-methyl-trans-hexa-dec-2-enoyl-ACP:NADP+ oxidoreductase (A-specific), EC 1.3.1.0
   NADPH + H+ + 14-methyl-trans-hexa-dec-2-enoyl-ACP => NADP + 14-methyl-hexa-decanoyl-ACP  (cytosol)

130. DNA replication
   => DNA replication  (cytosol)
   Genes: (1390386_._3_._peg_._2090 or 1390386_._3_._peg_._2092 or 1390386_._3_._peg_._22) and (1390386_._3_._peg_._821 or 1390386_._3_._peg_._822) and 1390386_._3_._peg_._1407 and 1390386_._3_._peg_._1413 and 1390386_._3_._peg_._2082 and 1390386_._3_._peg_._2083 and 1390386_._3_._peg_._2087 and 1390386_._3_._peg_._2088 and 1390386_._3_._peg_._259 and 1390386_._3_._peg_._530 and 1390386_._3_._peg_._567 and 1390386_._3_._peg_._574 and 1390386_._3_._peg_._575 and 1390386_._3_._peg_._586 and 1390386_._3_._peg_._606 and 1390386_._3_._peg_._615 and 1390386_._3_._peg_._616 and 1390386_._3_._peg_._801 and 1390386_._3_._peg_._901

131. ATP:guanidinoethyyl-methyl-phosphate phosphotransferase, EC 2.7.3.7
   ATP + Guanidinoethyl methyl phosphate <=> ADP + H+ + N'-Phosphoguanidinoethyl methyl phosphate  (cytosol)
   Genes: 1390386_._3_._peg_._1753

132. ATP:D-ribose-5-phosphate 1-phosphotransferase, EC 2.7.1.18
   ATP + H+ + ribose-5-phosphate <=> ADP + Ribose 1,5-bisphosphate  (cytosol)
   Genes: 1390386_._3_._peg_._357

133. isopentadecanoyl-lipoteichoic acid synthesis (n=24), linked, glucose substituted, EC 2.4.1.52
   24 UDP-glucose + Isopentadecanoyllipoteichoic acid (n=24), linked, unsubstituted <=> 24 UDP + Isopentadecanoyllipoteichoic acid (n=24), linked, glucose substituted  (cytosol)
   Genes: 1390386_._3_._peg_._1434 or 1390386_._3_._peg_._1435 or 1390386_._3_._peg_._2402 or 1390386_._3_._peg_._2403

134. rxn03463, EC 2.4.99.8
   CMP-N-acetylneuraminate + GT1a <=> CMP + H+ + GQ1  (cytosol)
   Genes: 1390386_._3_._peg_._831

135. Acylneuraminyl hydrolase, EC 3.2.1.18
   Neu5Ac + GT1b <=> H2O + GQ1  (cytosol)
   Genes: 1390386_._3_._peg_._2714

136. Lactose galactohydrolase, EC 3.2.1.108, 3.2.1.23
   H2O + LACT <=> D-Glucose + Galactose  (cytosol)
   Genes: 1390386_._3_._peg_._2390 or 1390386_._3_._peg_._2390

137. Maltodextrin glucosidase (maltopentaose)
   H2O + Maltopentaose <=> D-Glucose + Maltotetraose  (cytosol)
   Genes: 1390386_._3_._peg_._1831 or 1390386_._3_._peg_._2501

138. D-Glucose-1-phosphate:D-glucose-1-phosphate 6-phosphotransferase, EC 2.7.1.41
   2 H+ + 2 Glucose-1-phosphate <=> D-Glucose + D-glucose-1,6-biphosphate  (cytosol)
   Genes: 1390386_._3_._peg_._1847 or 1390386_._3_._peg_._2130

139. Maltodextrin glucosidase (maltohexaose)
   H2O + Maltohexaose <=> D-Glucose + Maltopentaose  (cytosol)
   Genes: 1390386_._3_._peg_._1831 or 1390386_._3_._peg_._2501

140. Maltodextrin glucosidase (maltotetraose)
   H2O + Maltotetraose <=> D-Glucose + Amylotriose  (cytosol)
   Genes: 1390386_._3_._peg_._1831 or 1390386_._3_._peg_._2501

141. D-glucose aldose-ketose-isomerase, EC 5.3.1.5
   D-Glucose <=> D-Fructose  (cytosol)
   Genes: 1390386_._3_._peg_._333

142. Maltodextrin glucosidase (maltoheptaose)
   H2O + Maltoheptaose <=> D-Glucose + Maltohexaose  (cytosol)
   Genes: 1390386_._3_._peg_._1831 or 1390386_._3_._peg_._2501

143. beta-glucosidase (methyl-alpha-D-glucoside), EC 3.2.1.21
   H2O + alpha-Methyl-D-glucoside <=> D-Glucose + Methanol  (cytosol)
   Genes: 1390386_._3_._peg_._2714

144. beta-glucosidase, EC 3.2.1.21
   H2O + beta-Methylglucoside <=> D-Glucose + Methanol  (cytosol)
   Genes: 1390386_._3_._peg_._2714

145. Gal-beta1->3GalNAc-beta1->4Gal-beta1->4Glc-beta1->1'Cer galactohydrolase, EC 3.2.1.23
   H2O + GA1 <=> Galactose + GA2  (cytosol)
   Genes: 1390386_._3_._peg_._2390

146. rxn06752, EC 3.2.1.18
   H2O + GM2 <=> Neu5Ac + GA2  (cytosol)
   Genes: 1390386_._3_._peg_._2714

147. rxn06394, EC 3.2.1.18
   Neu5Ac + LacCer <=> H2O + GM3  (cytosol)
   Genes: 1390386_._3_._peg_._2714

148. rxn03467, EC 3.2.1.18
   H2O + GT1b <=> Neu5Ac + GD1b  (cytosol)
   Genes: 1390386_._3_._peg_._2714

149. rxn06760, EC 3.2.1.18
   Neu5Ac + GM1 <=> H2O + GD1a  (cytosol)
   Genes: 1390386_._3_._peg_._2714

150. rxn03185, EC 2.4.99.8
   CMP-N-acetylneuraminate + GD1a <=> CMP + H+ + GT1b  (cytosol)
   Genes: 1390386_._3_._peg_._831

151. rxn06759, EC 2.4.99.8
   CMP-N-acetylneuraminate + GM1 <=> CMP + H+ + GD1b  (cytosol)
   Genes: 1390386_._3_._peg_._831

152. ATP:nucleoside-phosphate phosphotransferase, EC 2.7.4.4
   ATP + Nucleoside phosphate <=> ADP + NDP  (cytosol)
   Genes: 1390386_._3_._peg_._825